AGORA2 Helicobacter pylori Shi169: Drug metabolism
Organism: Helicobacter pylori Shi169
4 reactions and 1 gene.
Reactions are grouped by the subsystem they have in other AGORA2 strains.

1. Chloramphenicol Microbiota nitroreduction
   Chloramphenicol + H+ + NADPH <=> H2O + NADP+ + Nitrosochloramphenicol  (cytoplasm)
   Genes: 1163741.3.658.peg

2. Cytochrome Cbb3 oxidase (Ubiquinol), periplasmatic
   4 H+ [cytoplasm] + 0.5 O2 [cytoplasm] + Ubiquinol-8 [cytoplasm] => H2O [cytoplasm] + 4 H+ [periplasm] + Ubiquinone-8 [cytoplasm]

3. Clonazepam Microbiota nitroreduction
   Clonazepam + 3 H+ + 3 NADPH <=> 7-Aminoclonazepam + 2 H2O + 3 NADP+  (cytoplasm)
   Genes: 1163741.3.658.peg

4. Nitrazepam Microbiota nitroreduction
   3 H+ + 3 NADPH + Nitrazepam, Benzalin, Neozepam <=> 7-Amino Nitrozepam + 2 H2O + 3 NADP+  (cytoplasm)
   Genes: 1163741.3.658.peg